One subsystem of AGORA2 Aeromonas hydrophila subsp hydrophila ATCC 7966, a genome-scale metabolic model of Aeromonas hydrophila subsp hydrophila ATCC 7966, version 2.01: 184 reactions and 28 genes (part 1 of 2).

1. 14-methyl-hexa-decanoyl-ACP[acyl-carrier-protein] transferase, EC 2.3.1.180
   14-methyl-hexa-decanoyl-ACP + Coenzyme A <=> acyl carrier protein + fa12coa,Anteiso-C17:0 CoA Anteisoheptadecanoyl-CoA  (cytosol)
   Genes: g.26547.CDS.2168

2. 2-methylbutanoyl-CoA[acyl-carrier-protein] transferase, EC 2.3.1.180
   2-methylbutanoyl-CoA(4-) + acyl carrier protein <=> 2-methylbutanoyl-ACP,2-methylbutyryl-ACP + Coenzyme A  (cytosol)
   Genes: g.26547.CDS.2168

3. 12-methyl-tetra-decanoyl-ACP[acyl-carrier-protein] transferase, EC 2.3.1.180
   12-methyl-tetra-decanoyl-ACP + Coenzyme A <=> acyl carrier protein + fa4coa,Anteiso-C15:0 CoA Anteisopentadecanoyl-CoA  (cytosol)
   Genes: g.26547.CDS.2168

4. 2-methylpropionyl-CoA[acyl-carrier-protein] transferase, EC 2.3.1.180
   acyl carrier protein + isobutyryl-CoA(4-) <=> 2-methylpropionyl-ACP,isobutyryl-ACP + Coenzyme A  (cytosol)
   Genes: g.26547.CDS.2168

5. 14-methyl-pentadecanoyl-ACP[acyl-carrier-protein] transferase, EC 2.3.1.180
   14-methyl-pentadecanoyl-ACP + Coenzyme A <=> acyl carrier protein + fa6coa,Iso-C16:0 CoA Isohexadecanoyl-CoA  (cytosol)
   Genes: g.26547.CDS.2168

6. 15-methyl-hexa-decanoyl-ACP[acyl-carrier-protein] transferase, EC 2.3.1.180
   15-methyl-hexa-decanoyl-ACP + Coenzyme A <=> acyl carrier protein + fa11coa, Iso-C17:0 CoA Isoheptadecanoyl-CoA  (cytosol)
   Genes: g.26547.CDS.2168

7. 13-methyl-tetra-decanoyl-ACP[acyl-carrier-protein] transferase, EC 2.3.1.180
   13-methyl-tetra-decanoyl-ACP + Coenzyme A <=> acyl carrier protein + fa3coa,Iso-C15:0 CoA Isopentadecanoyl-CoA  (cytosol)
   Genes: g.26547.CDS.2168

8. 12-methyl-tridecanoyl-ACP[acyl-carrier-protein] transferase, EC 2.3.1.180
   12-methyl-tridecanoyl-ACP + Coenzyme A <=> acyl carrier protein + fa1coa,Iso-C14:0 CoA Isotetradecanoyl-CoA  (cytosol)
   Genes: g.26547.CDS.2168

9. 3-methylbutanoyl-CoA[acyl-carrier-protein] transferase, EC 2.3.1.180
   acyl carrier protein + Isovaleryl-CoA <=> 3-methylbutanoyl-ACP,isovaleryl-ACP + Coenzyme A  (cytosol)
   Genes: g.26547.CDS.2168

10. hexadecanoyl-ACP[acyl-carrier-protein] transferase, EC 2.3.1.180
   Coenzyme A + Palmitoyl-ACP (n-C16:0ACP) <=> acyl carrier protein + Palmitoyl-CoA (n-C16:0CoA)  (cytosol)
   Genes: g.26547.CDS.2168

11. stearyl-ACP[acyl-carrier-protein] transferase, EC 2.3.1.180
   Coenzyme A + Octadecanoyl-ACP (n-C18:0ACP) <=> acyl carrier protein + Stearoyl-CoA (n-C18:0CoA)  (cytosol)
   Genes: g.26547.CDS.2168

12. tetradecanoyl-ACP[acyl-carrier-protein] transferase, EC 2.3.1.180
   Coenzyme A + Myristoyl-ACP (n-C14:0ACP) <=> acyl carrier protein + Tetradecanoyl-CoA (n-C14:0CoA)  (cytosol)
   Genes: g.26547.CDS.2168

13. myristoyl-1-acylglycerol-3-phosphate O-acyltransferase, EC 2.3.1.51
   1-tetradecanoyl-sn-glycerol 3-phosphate + Tetradecanoyl-CoA (n-C14:0CoA) => Coenzyme A + 1,2-ditetradecanoyl-sn-glycerol 3-phosphate  (cytosol)
   Genes: g.26547.CDS.3798

14. CDP-diacylglycerol synthetase (n-C14:0), EC 2.7.7.41
   CTP + proton + 1,2-ditetradecanoyl-sn-glycerol 3-phosphate => CDP-1,2-ditetradecanoylglycerol + Diphosphate  (cytosol)
   Genes: g.26547.CDS.1475

15. Phosphatidylglycerol synthase (n-C14:0), EC 2.7.8.5
   CDP-1,2-ditetradecanoylglycerol + Glycerol 3-phosphate => CMP + proton + Phosphatidylglycerophosphate (ditetradecanoyl, n-C14:0)  (cytosol)
   Genes: g.26547.CDS.2295

16. phosphatidylglycerol phosphate phosphatase (n-C14:0), EC 3.1.3.27
   Water + Phosphatidylglycerophosphate (ditetradecanoyl, n-C14:0) => Phosphatidylglycerol (ditetradecanoyl, n-C14:0) + hydrogenphosphate  (cytosol)
   Genes: g.26547.CDS.3787 or g.26547.CDS.2351

17. myristoyl-cardiolipin synthase, EC 2.7.8.-
   2 Phosphatidylglycerol (ditetradecanoyl, n-C14:0) <=> cardiolipin (tetratetradecanoyl, n-C14:0) + Glycerol  (cytosol)
   Genes: g.26547.CDS.101 or g.26547.CDS.1527

18. palmitoyl-cardiolipin synthase, EC 2.7.8.-
   2 Phosphatidylglycerol (dihexadecanoyl, n-C16:0) <=> cardiolipin (tetrahexadecanoyl, n-C16:0) + Glycerol  (cytosol)
   Genes: g.26547.CDS.101 or g.26547.CDS.1527

19. stearoyl-cardiolipin synthase, EC 2.7.8.-
   2 Phosphatidylglycerol (dioctadecanoyl, n-C18:0) <=> cardiolipin (tetraoctadecanoyl, n-C18:0) + Glycerol  (cytosol)
   Genes: g.26547.CDS.1527 or g.26547.CDS.101

20. anteisopentadecanoyl-cardiolipin synthase, EC 2.7.8.-
   2 Phosphatidylglycerol (12-methyl-tetradecanoyl, anteiso-C15) <=> cardiolipin (12-methyl-tetradecanoyl, anteiso-C15) + Glycerol  (cytosol)
   Genes: g.26547.CDS.1527 or g.26547.CDS.101

21. anteisoheptadecanoyl-cardiolipin synthase, EC 2.7.8.-
   2 Phosphatidylglycerol (14-methyl-hexadecanoyl, anteiso-C17) <=> cardiolipin (14-methyl-hexadecanoyl, anteiso-C17) + Glycerol  (cytosol)
   Genes: g.26547.CDS.1527 or g.26547.CDS.101

22. isotetradecanoyl-cardiolipin synthase, EC 2.7.8.-
   2 Phosphatidylglycerol (12-methyltridecanoyl, iso-C14) <=> cardiolipin (12-methyl-tridecanoyl, iso-C14) + Glycerol  (cytosol)
   Genes: g.26547.CDS.1527 or g.26547.CDS.101

23. isopentadecanoyl-cardiolipin synthase, EC 2.7.8.-
   2 Phosphatidylglycerol (13-methyltetradecanoyl, iso-C15) <=> cardiolipin (13-methyl-tetradecanoyl, iso-C15) + Glycerol  (cytosol)
   Genes: g.26547.CDS.1527 or g.26547.CDS.101

24. isohexadecanoyl-cardiolipin synthase, EC 2.7.8.-
   2 Phosphatidylglycerol (14-methylpentadecanoyl, iso-C16) <=> cardiolipin (14-methyl-pentadecanoyl, iso-C16) + Glycerol  (cytosol)
   Genes: g.26547.CDS.1527 or g.26547.CDS.101

25. isoheptadecanoyl-cardiolipin synthase, EC 2.7.8.-
   2 Phosphatidylglycerol (15-methyl-hexadecanoyl, iso-C17) <=> cardiolipin (15-methyl-hexadecanoyl, iso-C17) + Glycerol  (cytosol)
   Genes: g.26547.CDS.1527 or g.26547.CDS.101

26. Glycerol dehydrogenase, EC 1.1.1.6
   Glycerol + Nicotinamide adenine dinucleotide => glycerone + proton + Nicotinamide adenine dinucleotide - reduced  (cytosol)
   Genes: (g.26547.CDS.2037 or g.26547.CDS.3442) or (g.26547.CDS.2037 or g.26547.CDS.3442)

27. Glycerol Kinase, EC 2.7.1.30
   ATP + Glycerol => ADP + Glycerol 3-phosphate + proton  (cytosol)
   Genes: g.26547.CDS.1533

28. glycerol-3-phosphate acyltransferase (C12:0), EC 2.3.1.15
   Dodecanoyl-ACP (n-C12:0ACP) + Glycerol 3-phosphate => 1-acyl-sn-glycerol 3-phosphate(2-) + acyl carrier protein  (cytosol)
   Genes: g.26547.CDS.461 or (g.26547.CDS.2719 and g.26547.CDS.3084)

29. 1-tetradecanoyl-sn-glycerol 3-phosphate O-acyltransferase (n-C12:0), EC 2.3.1.51
   1-acyl-sn-glycerol 3-phosphate(2-) + Dodecanoyl-ACP (n-C12:0ACP) => acyl carrier protein + 1,2-didodecanoyl-sn-glycerol 3-phosphate  (cytosol)
   Genes: g.26547.CDS.3798

30. CDP-diacylglycerol synthetase (n-C12:0), EC 2.7.7.41
   CTP + proton + 1,2-didodecanoyl-sn-glycerol 3-phosphate => CDP-1,2-didodecanoylglycerol + Diphosphate  (cytosol)
   Genes: g.26547.CDS.1475

31. Phosphatidylglycerol synthase (n-C12:0), EC 2.7.8.5
   CDP-1,2-didodecanoylglycerol + Glycerol 3-phosphate => CMP + proton + Phosphatidylglycerophosphate (didodecanoyl, n-C12:0)  (cytosol)
   Genes: g.26547.CDS.2295

32. phosphatidylglycerol phosphate phosphatase (n-C14:0), EC 3.1.3.27
   Water + Phosphatidylglycerophosphate (didodecanoyl, n-C12:0) => Phosphatidylglycerol (didodecanoyl, n-C12:0) + hydrogenphosphate  (cytosol)
   Genes: g.26547.CDS.3787 or g.26547.CDS.2351

33. Phosphatidylserine syntase (n-C12:0), EC 2.7.8.8
   CDP-1,2-didodecanoylglycerol + L-serine => CMP + proton + phosphatidylserine (didodecanoyl, n-C12:0)  (cytosol)
   Genes: g.26547.CDS.641

34. Phosphatidylserine decarboxylase (n-C12:0), EC 4.1.1.65
   proton + phosphatidylserine (didodecanoyl, n-C12:0) => Carbon dioxide + phosphatidylethanolamine (didodecanoyl, n-C12:0)  (cytosol)
   Genes: g.26547.CDS.3445 or g.26547.CDS.3281

35. Lysophospholipase L1 (2-acylglycerophosphotidate, n-C12:0), EC 3.1.1.5
   1-acyl-sn-glycerol 3-phosphate(2-) + Water => laurate + Glycerol 3-phosphate + proton  (cytosol)
   Genes: g.26547.CDS.566

36. glycerol-3-phosphate acyltransferase (C14:0), EC 2.3.1.15
   Glycerol 3-phosphate + Myristoyl-ACP (n-C14:0ACP) => 1-tetradecanoyl-sn-glycerol 3-phosphate + acyl carrier protein  (cytosol)
   Genes: g.26547.CDS.461 or (g.26547.CDS.2719 and g.26547.CDS.3084)

37. 1-tetradecanoyl-sn-glycerol 3-phosphate O-acyltransferase (n-C14:0), EC 2.3.1.51
   1-tetradecanoyl-sn-glycerol 3-phosphate + Myristoyl-ACP (n-C14:0ACP) => acyl carrier protein + 1,2-ditetradecanoyl-sn-glycerol 3-phosphate  (cytosol)
   Genes: g.26547.CDS.3798

38. Lysophospholipase L1 (2-acylglycerophosphotidate, n-C14:0), EC 3.1.1.5
   1-tetradecanoyl-sn-glycerol 3-phosphate + Water => Glycerol 3-phosphate + proton + tetradecanoate (n-C14:0)  (cytosol)
   Genes: g.26547.CDS.566

39. glycerol-3-phosphate acyltransferase (C14:1), EC 2.3.1.15
   Glycerol 3-phosphate + cis-tetradec-7-enoyl-[acyl-carrier protein] (n-C14:1) => 1-tetradec-7-enoyl-sn-glycerol 3-phosphate + acyl carrier protein  (cytosol)
   Genes: g.26547.CDS.461 or (g.26547.CDS.3084 and g.26547.CDS.2719)

40. 1-tetradec-7-enoyl-sn-glycerol 3-phosphate O-acyltransferase (n-C14:1), EC 2.3.1.51
   1-tetradec-7-enoyl-sn-glycerol 3-phosphate + cis-tetradec-7-enoyl-[acyl-carrier protein] (n-C14:1) => acyl carrier protein + 1,2-ditetradec-7-enoyl-sn-glycerol 3-phosphate  (cytosol)
   Genes: g.26547.CDS.3798

41. CDP-diacylglycerol synthetase (n-C14:1), EC 2.7.7.41
   CTP + proton + 1,2-ditetradec-7-enoyl-sn-glycerol 3-phosphate => CDP-1,2-ditetradec-7-enoylglycerol + Diphosphate  (cytosol)
   Genes: g.26547.CDS.1475

42. Phosphatidylglycerol synthase (n-C14:1), EC 2.7.8.5
   CDP-1,2-ditetradec-7-enoylglycerol + Glycerol 3-phosphate => CMP + proton + Phosphatidylglycerophosphate (ditetradec-7-enoyl, n-C14:1)  (cytosol)
   Genes: g.26547.CDS.2295

43. phosphatidylglycerol phosphate phosphatase (n-C14:1), EC 3.1.3.27
   Water + Phosphatidylglycerophosphate (ditetradec-7-enoyl, n-C14:1) => Phosphatidylglycerol (ditetradec-7-enoyl, n-C14:1) + hydrogenphosphate  (cytosol)
   Genes: g.26547.CDS.3787 or g.26547.CDS.2351

44. Phosphatidylserine syntase (n-C14:1), EC 2.7.8.8
   CDP-1,2-ditetradec-7-enoylglycerol + L-serine => CMP + proton + phosphatidylserine (ditetradec-7-enoyl, n-C14:1)  (cytosol)
   Genes: g.26547.CDS.641

45. Phosphatidylserine decarboxylase (n-C14:1), EC 4.1.1.65
   proton + phosphatidylserine (ditetradec-7-enoyl, n-C14:1) => Carbon dioxide + phosphatidylethanolamine (ditetradec-7-enoyl, n-C14:1)  (cytosol)
   Genes: g.26547.CDS.3445 or g.26547.CDS.3281

46. Lysophospholipase L1 (2-acylglycerophosphotidate, n-C14:1), EC 3.1.1.5
   1-tetradec-7-enoyl-sn-glycerol 3-phosphate + Water => Glycerol 3-phosphate + proton + tetradecenoate (n-C14:1)  (cytosol)
   Genes: g.26547.CDS.566

47. glycerol-3-phosphate acyltransferase (C16:0), EC 2.3.1.15
   Glycerol 3-phosphate + Palmitoyl-ACP (n-C16:0ACP) => 1-hexadecanoyl-sn-glycerol 3-phosphate + acyl carrier protein  (cytosol)
   Genes: g.26547.CDS.461 or (g.26547.CDS.2719 and g.26547.CDS.3084)

48. palmitoyl-1-acylglycerol-3-phosphate O-acyltransferase, EC 2.3.1.51
   1-hexadecanoyl-sn-glycerol 3-phosphate + Palmitoyl-CoA (n-C16:0CoA) => Coenzyme A + 1,2-dihexadecanoyl-sn-glycerol 3-phosphate  (cytosol)
   Genes: g.26547.CDS.3798

49. CDP-diacylglycerol synthetase (n-C16:0), EC 2.7.7.41
   CTP + proton + 1,2-dihexadecanoyl-sn-glycerol 3-phosphate => CDP-1,2-dihexadecanoylglycerol + Diphosphate  (cytosol)
   Genes: g.26547.CDS.1475

50. Phosphatidylglycerol synthase (n-C16:0), EC 2.7.8.5
   CDP-1,2-dihexadecanoylglycerol + Glycerol 3-phosphate => CMP + proton + Phosphatidylglycerophosphate (dihexadecanoyl, n-C16:0)  (cytosol)
   Genes: g.26547.CDS.2295

51. phosphatidylglycerol phosphate phosphatase (n-C16:0), EC 3.1.3.27
   Water + Phosphatidylglycerophosphate (dihexadecanoyl, n-C16:0) => Phosphatidylglycerol (dihexadecanoyl, n-C16:0) + hydrogenphosphate  (cytosol)
   Genes: g.26547.CDS.3787 or g.26547.CDS.2351

52. Phosphatidylserine syntase (n-C16:0), EC 2.7.8.8
   CDP-1,2-dihexadecanoylglycerol + L-serine => CMP + proton + phosphatidylserine (dihexadecanoyl, n-C16:0)  (cytosol)
   Genes: g.26547.CDS.641

53. Phosphatidylserine decarboxylase (n-C16:0), EC 4.1.1.65
   proton + phosphatidylserine (dihexadecanoyl, n-C16:0) => Carbon dioxide + phosphatidylethanolamine (dihexadecanoyl, n-C16:0)  (cytosol)
   Genes: g.26547.CDS.3445 or g.26547.CDS.3281

54. 1-hexadecanoyl-sn-glycerol 3-phosphate O-acyltransferase (n-C16:0), EC 2.3.1.51
   1-hexadecanoyl-sn-glycerol 3-phosphate + Palmitoyl-ACP (n-C16:0ACP) => acyl carrier protein + 1,2-dihexadecanoyl-sn-glycerol 3-phosphate  (cytosol)
   Genes: g.26547.CDS.3798

55. Lysophospholipase L1 (2-acylglycerophosphotidate, n-C16:0), EC 3.1.1.5
   1-hexadecanoyl-sn-glycerol 3-phosphate + Water => Glycerol 3-phosphate + proton + Hexadecanoate (n-C16:0)  (cytosol)
   Genes: g.26547.CDS.566

56. glycerol-3-phosphate acyltransferase (C16:1), EC 2.3.1.15
   Glycerol 3-phosphate + cis-hexadec-9-enoyl-[acyl-carrier protein] (n-C16:1) => 1-hexadec-9-enoyl-sn-glycerol 3-phosphate + acyl carrier protein  (cytosol)
   Genes: g.26547.CDS.461 or (g.26547.CDS.3084 and g.26547.CDS.2719)

57. 1-hexadec-7-enoyl-sn-glycerol 3-phosphate O-acyltransferase (n-C16:1), EC 2.3.1.51
   1-hexadec-9-enoyl-sn-glycerol 3-phosphate + cis-hexadec-9-enoyl-[acyl-carrier protein] (n-C16:1) => acyl carrier protein + 1,2-dihexadec-9-enoyl-sn-glycerol 3-phosphate  (cytosol)
   Genes: g.26547.CDS.3798

58. CDP-diacylglycerol synthetase (n-C16:1), EC 2.7.7.41
   CTP + proton + 1,2-dihexadec-9-enoyl-sn-glycerol 3-phosphate => CDP-1,2-dihexadec-9-enoylglycerol + Diphosphate  (cytosol)
   Genes: g.26547.CDS.1475

59. Phosphatidylglycerol synthase (n-C16:1), EC 2.7.8.5
   CDP-1,2-dihexadec-9-enoylglycerol + Glycerol 3-phosphate => CMP + proton + Phosphatidylglycerophosphate (dihexadec-9-enoyl, n-C16:1)  (cytosol)
   Genes: g.26547.CDS.2295

60. phosphatidylglycerol phosphate phosphatase (n-C16:1), EC 3.1.3.27
   Water + Phosphatidylglycerophosphate (dihexadec-9-enoyl, n-C16:1) => Phosphatidylglycerol (dihexadec-9-enoyl, n-C16:1) + hydrogenphosphate  (cytosol)
   Genes: g.26547.CDS.3787 or g.26547.CDS.2351

61. Phosphatidylserine syntase (n-C16:1), EC 2.7.8.8
   CDP-1,2-dihexadec-9-enoylglycerol + L-serine => CMP + proton + phosphatidylserine (dihexadec-9-enoyl, n-C16:1)  (cytosol)
   Genes: g.26547.CDS.641

62. Phosphatidylserine decarboxylase (n-C16:1), EC 4.1.1.65
   proton + phosphatidylserine (dihexadec-9-enoyl, n-C16:1) => Carbon dioxide + phosphatidylethanolamine (dihexadec-9enoyl, n-C16:1)  (cytosol)
   Genes: g.26547.CDS.3445 or g.26547.CDS.3281

63. Lysophospholipase L1 (2-acylglycerophosphotidate, n-C16:1), EC 3.1.1.5
   1-hexadec-9-enoyl-sn-glycerol 3-phosphate + Water => Glycerol 3-phosphate + proton + Hexadecenoate (n-C16:1)  (cytosol)
   Genes: g.26547.CDS.566

64. glycerol-3-phosphate acyltransferase (C18:0), EC 2.3.1.15
   Glycerol 3-phosphate + Octadecanoyl-ACP (n-C18:0ACP) => 1-octadecanoyl-sn-glycerol 3-phosphate + acyl carrier protein  (cytosol)
   Genes: g.26547.CDS.461 or (g.26547.CDS.3084 and g.26547.CDS.2719)

65. stearoyl-1-acylglycerol-3-phosphate O-acyltransferase, EC 2.3.1.51
   1-octadecanoyl-sn-glycerol 3-phosphate + Stearoyl-CoA (n-C18:0CoA) => Coenzyme A + 1,2-dioctadecanoyl-sn-glycerol 3-phosphate  (cytosol)
   Genes: g.26547.CDS.3798

66. CDP-diacylglycerol synthetase (n-C18:0), EC 2.7.7.41
   CTP + proton + 1,2-dioctadecanoyl-sn-glycerol 3-phosphate => CDP-1,2-dioctadecanoylglycerol + Diphosphate  (cytosol)
   Genes: g.26547.CDS.1475

67. Phosphatidylglycerol synthase (n-C18:0), EC 2.7.8.5
   CDP-1,2-dioctadecanoylglycerol + Glycerol 3-phosphate => CMP + proton + Phosphatidylglycerophosphate (dioctadecanoyl, n-C18:0)  (cytosol)
   Genes: g.26547.CDS.2295

68. phosphatidylglycerol phosphate phosphatase (n-C18:0), EC 3.1.3.27
   Water + Phosphatidylglycerophosphate (dioctadecanoyl, n-C18:0) => Phosphatidylglycerol (dioctadecanoyl, n-C18:0) + hydrogenphosphate  (cytosol)
   Genes: g.26547.CDS.3787 or g.26547.CDS.2351

69. Phosphatidylserine syntase (n-C18:0), EC 2.7.8.8
   CDP-1,2-dioctadecanoylglycerol + L-serine => CMP + proton + phosphatidylserine (dioctadecanoyl, n-C18:0)  (cytosol)
   Genes: g.26547.CDS.641

70. Phosphatidylserine decarboxylase (n-C18:0), EC 4.1.1.65
   proton + phosphatidylserine (dioctadecanoyl, n-C18:0) => Carbon dioxide + phosphatidylethanolamine (dioctadecanoyl, n-C18:0)  (cytosol)
   Genes: g.26547.CDS.3445 or g.26547.CDS.3281

71. 1-octadecanoyl-sn-glycerol 3-phosphate O-acyltransferase (n-C18:0), EC 2.3.1.51
   1-octadecanoyl-sn-glycerol 3-phosphate + Octadecanoyl-ACP (n-C18:0ACP) => acyl carrier protein + 1,2-dioctadecanoyl-sn-glycerol 3-phosphate  (cytosol)
   Genes: g.26547.CDS.3798

72. Lysophospholipase L1 (2-acylglycerophosphotidate, n-C18:0), EC 3.1.1.5
   1-octadecanoyl-sn-glycerol 3-phosphate + Water => Glycerol 3-phosphate + proton + octadecanoate (n-C18:0)  (cytosol)
   Genes: g.26547.CDS.566

73. glycerol-3-phosphate acyltransferase (C18:1), EC 2.3.1.15
   Glycerol 3-phosphate + cis-octadec-11-enoyl-[acyl-carrier protein] (n-C18:1) => 1-octadec-11-enoyl-sn-glycerol 3-phosphate + acyl carrier protein  (cytosol)
   Genes: g.26547.CDS.461 or (g.26547.CDS.2719 and g.26547.CDS.3084)

74. 1-octadec-7-enoyl-sn-glycerol 3-phosphate O-acyltransferase (n-C18:1), EC 2.3.1.51
   1-octadec-11-enoyl-sn-glycerol 3-phosphate + cis-octadec-11-enoyl-[acyl-carrier protein] (n-C18:1) => acyl carrier protein + 1,2-dioctadec-11-enoyl-sn-glycerol 3-phosphate  (cytosol)
   Genes: g.26547.CDS.3798

75. CDP-diacylglycerol synthetase (n-C18:1), EC 2.7.7.41
   CTP + proton + 1,2-dioctadec-11-enoyl-sn-glycerol 3-phosphate => CDP-1,2-dioctadec-11-enoylglycerol + Diphosphate  (cytosol)
   Genes: g.26547.CDS.1475

76. Phosphatidylglycerol synthase (n-C18:1), EC 2.7.8.5
   CDP-1,2-dioctadec-11-enoylglycerol + Glycerol 3-phosphate => CMP + proton + Phosphatidylglycerophosphate (dioctadec-11-enoyl, n-C18:1)  (cytosol)
   Genes: g.26547.CDS.2295

77. phosphatidylglycerol phosphate phosphatase (n-C18:1), EC 3.1.3.27
   Water + Phosphatidylglycerophosphate (dioctadec-11-enoyl, n-C18:1) => Phosphatidylglycerol (dioctadec-11-enoyl, n-C18:1) + hydrogenphosphate  (cytosol)
   Genes: g.26547.CDS.3787 or g.26547.CDS.2351

78. Phosphatidylserine syntase (n-C18:1), EC 2.7.8.8
   CDP-1,2-dioctadec-11-enoylglycerol + L-serine => CMP + proton + phosphatidylserine (dioctadec-11-enoyl, n-C18:1)  (cytosol)
   Genes: g.26547.CDS.641

79. Phosphatidylserine decarboxylase (n-C18:1), EC 4.1.1.65
   proton + phosphatidylserine (dioctadec-11-enoyl, n-C18:1) => Carbon dioxide + phosphatidylethanolamine (dioctadec-11-enoyl, n-C18:1)  (cytosol)
   Genes: g.26547.CDS.3281 or g.26547.CDS.3445

80. Lysophospholipase L1 (2-acylglycerophosphotidate, n-C18:1), EC 3.1.1.5
   1-octadec-11-enoyl-sn-glycerol 3-phosphate + Water => Glycerol 3-phosphate + proton + octadecenoate (n-C18:1)  (cytosol)
   Genes: g.26547.CDS.566

81. anteisopentadecanoyl-glycerol-3-phosphate O-acyltransferase, EC 2.3.1.15
   fa4coa,Anteiso-C15:0 CoA Anteisopentadecanoyl-CoA + Glycerol 3-phosphate + proton => 1-anteisopentadecanoyl-sn-glycerol 3-phosphate (12-methyl-tetradecanoyl, anteiso-C15) + Coenzyme A  (cytosol)
   Genes: g.26547.CDS.461 or (g.26547.CDS.3084 and g.26547.CDS.2719)

82. anteisopentadecanoyl-1-acylglycerol-3-phosphate O-acyltransferase, EC 2.3.1.51
   1-anteisopentadecanoyl-sn-glycerol 3-phosphate (12-methyl-tetradecanoyl, anteiso-C15) + fa4coa,Anteiso-C15:0 CoA Anteisopentadecanoyl-CoA => Coenzyme A + proton + 1,2-dianteisopentadecanoyl-sn-glycerol 3-phosphate (12-methyl-tetradecanoyl, anteiso-C15)  (cytosol)
   Genes: g.26547.CDS.3798

83. anteisopentadecanoyl-phosphatidate cytidylyltransferase, EC 2.7.7.41
   CTP + proton + 1,2-dianteisopentadecanoyl-sn-glycerol 3-phosphate (12-methyl-tetradecanoyl, anteiso-C15) => CDP-1,2-dianteisopentadecanoylglycerol (12-methyl-tetradecanoyl, anteiso-C15) + Diphosphate  (cytosol)
   Genes: g.26547.CDS.1475

84. anteisopentadecanoyl-CDPdiacylglycerolsn-glycerol-3-phosphate 3-phosphatidyltransferase, EC 2.7.8.5
   CDP-1,2-dianteisopentadecanoylglycerol (12-methyl-tetradecanoyl, anteiso-C15) + Glycerol 3-phosphate => CMP + proton + Phosphatidylglycerophosphate (12-methyl-tetradecanoyl, anteiso-C15)  (cytosol)
   Genes: g.26547.CDS.2295

85. anteisopentadecanoyl-Phosphatidylglycerophosphate phosphohydrolase, EC 3.1.3.27
   Water + Phosphatidylglycerophosphate (12-methyl-tetradecanoyl, anteiso-C15) => Phosphatidylglycerol (12-methyl-tetradecanoyl, anteiso-C15) + hydrogenphosphate  (cytosol)
   Genes: g.26547.CDS.3787 or g.26547.CDS.2351

86. anteisopentadecanoyl-CDPdiacylglycerol-serine O-phosphatidyltransferase, EC 2.7.8.8
   CDP-1,2-dianteisopentadecanoylglycerol (12-methyl-tetradecanoyl, anteiso-C15) + L-serine => CMP + proton + Phosphatidylserine (12-methyl-tetradecanoyl, anteiso-C15)  (cytosol)
   Genes: g.26547.CDS.641

87. anteisopentadecanoyl-phosphatidylserine decarboxylase, EC 4.1.1.65
   proton + Phosphatidylserine (12-methyl-tetradecanoyl, anteiso-C15) => Carbon dioxide + Phosphatidylethanolamine (12-methyl-tetradecanoyl, anteiso-C15)  (cytosol)
   Genes: g.26547.CDS.3281 or g.26547.CDS.3445

88. anteisoheptadecanoyl-glycerol-3-phosphate O-acyltransferase, EC 2.3.1.15
   fa12coa,Anteiso-C17:0 CoA Anteisoheptadecanoyl-CoA + Glycerol 3-phosphate => 1-anteisoheptadecanoyl-sn-glycerol 3-phosphate (14-methyl-hexadecanoyl, anteiso-C17) + Coenzyme A  (cytosol)
   Genes: g.26547.CDS.461 or (g.26547.CDS.2719 and g.26547.CDS.3084)

89. anteisoheptadecanoyl-1-acylglycerol-3-phosphate O-acyltransferase, EC 2.3.1.51
   1-anteisoheptadecanoyl-sn-glycerol 3-phosphate (14-methyl-hexadecanoyl, anteiso-C17) + fa12coa,Anteiso-C17:0 CoA Anteisoheptadecanoyl-CoA => Coenzyme A + 1,2-dianteisoheptadecanoyl-sn-glycerol 3-phosphate (14-methyl-hexadecanoyl, anteiso-C17)  (cytosol)
   Genes: g.26547.CDS.3798

90. anteisoheptadecanoyl-phosphatidate cytidylyltransferase, EC 2.7.7.41
   CTP + proton + 1,2-dianteisoheptadecanoyl-sn-glycerol 3-phosphate (14-methyl-hexadecanoyl, anteiso-C17) => CDP-1,2-dianteisoheptadecanoylglycerol (14-methyl-hexadecanoyl, anteiso-C17) + Diphosphate  (cytosol)
   Genes: g.26547.CDS.1475

91. anteisoheptadecanoyl-CDPdiacylglycerolsn-glycerol-3-phosphate 3-phosphatidyltransferase, EC 2.7.8.5
   CDP-1,2-dianteisoheptadecanoylglycerol (14-methyl-hexadecanoyl, anteiso-C17) + Glycerol 3-phosphate => CMP + proton + Phosphatidylglycerophosphate (14-methyl-hexadecanoyl, anteiso-C17)  (cytosol)
   Genes: g.26547.CDS.2295

92. anteisoheptadecanoyl-Phosphatidylglycerophosphate phosphohydrolase, EC 3.1.3.27
   Water + Phosphatidylglycerophosphate (14-methyl-hexadecanoyl, anteiso-C17) => Phosphatidylglycerol (14-methyl-hexadecanoyl, anteiso-C17) + hydrogenphosphate  (cytosol)
   Genes: g.26547.CDS.3787 or g.26547.CDS.2351

93. anteisoheptadecanoyl-CDPdiacylglycerol-serine O-phosphatidyltransferase, EC 2.7.8.8
   CDP-1,2-dianteisoheptadecanoylglycerol (14-methyl-hexadecanoyl, anteiso-C17) + L-serine => CMP + proton + Phosphatidylserine (14-methyl-hexadecanoyl, anteiso-C17)  (cytosol)
   Genes: g.26547.CDS.641

94. anteisoheptadecanoyl-phosphatidylserine decarboxylase, EC 4.1.1.65
   proton + Phosphatidylserine (14-methyl-hexadecanoyl, anteiso-C17) => Carbon dioxide + Phosphatidylethanolamine (14-methyl-hexadecanoyl, anteiso-C17)  (cytosol)
   Genes: g.26547.CDS.3281 or g.26547.CDS.3445

Subsystem: Glycerophospholipid metabolism